AGORA2 Enterococcus faecalis T21: Glycine, serine, alanine, and threonine metabolism
Organism: Enterococcus faecalis T21
12 reactions and 10 genes.

- L-aspartate + ATP -> 4-Phospho-L-aspartate + ADP in the cytosol. aspartate kinase, irreversible, encoded by 1158669.3.297.peg.
- L-Aspartate 4-semialdehyde + NADP+ + phosphate <-> 4-Phospho-L-aspartate + H+ + NADPH in the cytosol. aspartate-semialdehyde dehydrogenase (EC 1.2.1.11), encoded by 1158669.3.1119_2.peg. MetaNetX MNXR832.
- S-Aminomethyldihydrolipoylprotein + 5,6,7,8-Tetrahydrofolate -> Dihydrolipolprotein + 5,10-Methylenetetrahydrofolate + Ammonium in the cytosol. glycine cleavage complex (EC 2.1.2.10), encoded by UMW_RS14245 and unknown gene. MetaNetX MNXR82977.
- Dihydrolipolprotein + NAD+ -> H+ + Lipoylprotein + NADH in the cytosol. glycine-cleavage complex (EC 1.8.1.4), encoded by (unknown gene and UMW_RS14245) or (UMW_RS14245 and unknown genes. MetaNetX MNXR2572.
- L-serine + 5,6,7,8-Tetrahydrofolate <-> Glycine + H2O + 5,10-Methylenetetrahydrofolate in the cytosol. Glycine Hydroxymethyltransferase, Reversible (EC 2.1.2.1), encoded by 1158669.3.2162.peg. Rhea 15484; KEGG R00945; MetaNetX MNXR100142.
- L-homoserine + NAD+ <-> L-Aspartate 4-semialdehyde + H+ + NADH in the cytosol. homoserine dehydrogenase (NADH) (EC 1.1.1.3), encoded by 1158669.3.2071.peg. MetaNetX MNXR3044.
- L-homoserine + NADP+ <-> L-Aspartate 4-semialdehyde + H+ + NADPH in the cytosol. homoserine dehydrogenase (NADPH) (EC 1.1.1.3), encoded by 1158669.3.2071.peg. MetaNetX MNXR3045.
- ATP + L-homoserine -> ADP + H+ + O-phosphonato-L-homoserine(2-) in the cytosol. homoserine kinase (EC 2.7.1.39), encoded by 1158669.3.2069_6.peg. Rhea 13988; KEGG R01771; MetaNetX MNXR100737.
- H2O + O-phosphonato-L-homoserine(2-) -> phosphate + L-threonine in the cytosol. Threonine Synthase (EC 4.2.3.1), encoded by 1158669.3.2070.peg. KEGG R01466; MetaNetX MNXR104846.
- L-threonine -> 2-Oxobutanoate + Ammonium in the cytosol. L-Threonine Deaminase (EC 4.3.1.19), encoded by 1158669.3.2189_1.peg. KEGG R00996; MetaNetX MNXR104714.
- 3-Phospho-D-glycerate + NAD+ <-> 3-phosphonatooxypyruvate(3-) + H+ + NADH in the cytosol. 3-Phospho-D-glycerateNAD+ 2-oxidoreductase (EC 1.1.1.95), encoded by 1158669.3.2696.peg. MetaNetX MNXR4184.
- Pyruvate + L-serine <-> L-alanine + 3-hydroxypyruvate in the cytosol. serine-pyruvate aminotransferase (EC 2.6.1.51), encoded by UMW_RS16350 and UMW_RS16350. KEGG R00585; MetaNetX MNXR104504.

Genes: 1158669.3.1119_2.peg, 1158669.3.297.peg, UMW_RS14245, 1158669.3.2162.peg, 1158669.3.2071.peg, 1158669.3.2069_6.peg, 1158669.3.2696.peg, UMW_RS16350, 1158669.3.2189_1.peg, 1158669.3.2070.peg